Reactions with no subsystem in Komagataella phaffii GS115 (part 66 of 116)
Subsystem of pcSecPichia_NG (edkerk/pcSecYeastSpecies), a genome-scale metabolic model of Komagataella phaffii GS115. It holds 18053 reactions and 849 genes.

13363. r_PAS_chr3_0448_subunit_degradation
   460 H2O + 460 ATP + PAS_chr3_0448_subunit => 460 H+ + 460 Phosphate + 11 L-Glutamine + 20 L-Glutamate + 460 ADP + 4 L-Methionine + 22 L-Serine + 29 L-Alanine + 28 L-Aspartate + 15 Glycine + 19 L-Asparagine + 13 L-Arginine + 3 L-Tryptophan + 16 L-Phenylalanine + 30 L-Lysine + 8 L-Tyrosine + 22 L-Threonine + L-Cysteine + 37 L-Leucine + 6 L-Histidine + 37 L-Valine + 19 L-Proline + 15 L-Isoleucine  (cytoplasm)

13364. PAS_chr3_0449 folding into c
   PAS_chr3_0449_peptide => PAS_chr3_0449_folding  (cytoplasm)

13365. PAS_chr3_0449 Misfolding
   PAS_chr3_0449_folding => PAS_chr3_0449_misfolding  (cytoplasm)

13366. PAS_chr3_0449 Misfolding
   PAS_chr3_0449_misfolding => PAS_chr3_0449_subunit  (cytoplasm)

13367. r_PAS_chr3_0449_subunit_degradation
   460 H2O + 460 ATP + PAS_chr3_0449_subunit => 460 H+ + 460 Phosphate + 11 L-Glutamine + 22 L-Glutamate + 460 ADP + 2 L-Methionine + 28 L-Serine + 28 L-Alanine + 25 L-Aspartate + 15 Glycine + 20 L-Asparagine + 11 L-Arginine + 3 L-Tryptophan + 16 L-Phenylalanine + 32 L-Lysine + 9 L-Tyrosine + 20 L-Threonine + 34 L-Leucine + 7 L-Histidine + 36 L-Valine + 17 L-Proline + 19 L-Isoleucine  (cytoplasm)

13368. PAS_chr3_0454_Post_translation_PSTA_sec_RAC_complex
   PAS_chr3_0454_peptide => PAS_chr3_0454_translocate_1  (cytoplasm)

13369. PAS_chr3_0454_Post_translation_PSTA_sec_Ssa1_Ydj1_Snl1_complex
   H2O + ATP + PAS_chr3_0454_translocate_1 => H+ + Phosphate + ADP + PAS_chr3_0454_translocate_2  (cytoplasm)

13370. PAS_chr3_0454_Post_translation_PSTA_sec_SEC61SEC63C_complex
   PAS_chr3_0454_translocate_2 => PAS_chr3_0454_translocate_3  (cytoplasm)

13371. PAS_chr3_0454_OG_EROG_Pmt2p_Pmt5p_Pmt1p_Pmt6p_Pmt4p_complex ER O-glycosylation
   Dolichyl phosphate D-mannose + PAS_chr3_0454 => Dolichyl phosphate + PAS_chr3_0454_OG_M1  (endoplasmic reticulum)

13372. PAS_chr3_0454_OG_M1_ERNG_NG_OSTC_complex ER N-glycosylation
   2 (Glc)3(GlcNAc)2(Man)9(PP-Dol)1 + PAS_chr3_0454_OG_M1 => 2 Dolichyl phosphate + PAS_chr3_0454_OG_M1_G3M9  (endoplasmic reticulum)

13373. PAS_chr3_0454_OG_M1_ERNG_FLI_NG_Cwh41p_complex ER Glycan trimming I
   2 H2O + PAS_chr3_0454_OG_M1_G3M9 => 2 D-Glucose + PAS_chr3_0454_OG_M1_G2M9  (endoplasmic reticulum)

13374. PAS_chr3_0454_OG_M1_ERNG_FLII_NG_Rot2p_complex ER Glycan trimming II
   2 H2O + PAS_chr3_0454_OG_M1_G2M9 => 2 D-Glucose + PAS_chr3_0454_OG_M1_G1M9  (endoplasmic reticulum)

13375. PAS_chr3_0454_OG_M1_ERNG_FLIII_NG_Rot2p_complex ER Glycan trimming III
   2 H2O + PAS_chr3_0454_OG_M1_G1M9 => 2 D-Glucose + PAS_chr3_0454_OG_M1_M9  (endoplasmic reticulum)

13376. PAS_chr3_0454_OG_M1_ERNG_FLIV_NG_Mns1p_complex ER demanosylation I
   2 H2O + PAS_chr3_0454_OG_M1_M9 => 2 D-Mannose + PAS_chr3_0454_OG_M1_M8  (endoplasmic reticulum)

13377. PAS_chr3_0454_OG_M1_M8_COPII_TransM_ERGL1B_sec_Sec12p_Sar1p_Sec23p_Sec24p_Bet1p_Bos1p_complex Pre budding complex forming for soluble proteins
   H2O + GTP + PAS_chr3_0454_OG_M1_M8 => Phosphate + H+ + GDP + PAS_chr3_0454_OG_M1_M8_COP_coated  (endoplasmic reticulum)

13378. PAS_chr3_0454_OG_M1_M8_COPII_TransM_ERGL1B_sec_Sec12p_Sar1p_Shl23p_Lst1p_Bet1p_Bos1p_complex Pre budding complex forming for soluble proteins
   H2O + GTP + PAS_chr3_0454_OG_M1_M8 => Phosphate + H+ + GDP + PAS_chr3_0454_OG_M1_M8_COP_coated  (endoplasmic reticulum)

13379. PAS chr3 0454 OG M1 M9 ERAD misfold sec Kar2p complex
   7 ATP + 7 H2O + PAS_chr3_0454_OG_M1_M9 => 7 ADP + 7 Phosphate + 7 H+ + PAS_chr3_0454_OG_M1_M9_misf  (endoplasmic reticulum)

13380. PAS chr3 0454 OG M1 M9 ERAD2B
   PAS_chr3_0454_OG_M1_M9_misf => PAS_chr3_0454_OG_M1_M9_misf_G1  (endoplasmic reticulum)

13381. PAS_chr3_0454_OG_M1_M9_ER demanosylation_s_ERAD3A_sec_Mns1p_complex
   2 H2O + PAS_chr3_0454_OG_M1_M9_misf_G1 => 2 D-Mannose + PAS_chr3_0454_OG_M1_M9_misf_G2  (endoplasmic reticulum)

13382. PAS_chr3_0454_OG_M1_M9_ERNG_FL_NG_Htm1p_Pdi1P complex ER demanosylation
   2 H2O + PAS_chr3_0454_OG_M1_M9_misf_G2 => 2 D-Mannose + PAS_chr3_0454_OG_M1_M9_misf_G3  (endoplasmic reticulum)

13383. PAS chr3 0454 OG M1 M9 GPImisfoldII
   PAS_chr3_0454_OG_M1_M9_misf_G3 => PAS_chr3_0454_OG_M1_M9_misf_G4  (endoplasmic reticulum)

13384. PAS chr3 0454 OG M1 M9 sec Ubc6p Ubc7p Hrd1p Hrd3p Der1p complex
   PAS_chr3_0454_OG_M1_M9_misf_G4 => PAS_chr3_0454_OG_M1_M9_misf_G5  (endoplasmic reticulum)

13385. PAS chr3 0454 OG M1 M9 ERADM2 sec Ubc6p Ubc7p Doa10p complex
   PAS_chr3_0454_OG_M1_M9_misf_G4 => PAS_chr3_0454_OG_M1_M9_misf_G5  (endoplasmic reticulum)

13386. PAS chr3 0454 OG M1 M9 cycle accumulation
   PAS_chr3_0454_OG_M1_M9_misf => PAS_chr3_0454_OG_M1_M9_misf2  (endoplasmic reticulum)

13387. PAS chr3 0454 OG M1 M9 cycle accumulation sec acc kar2p complex
   70 ATP + 70 H2O + PAS_chr3_0454_OG_M1_M9_misf2 => 70 ADP + 70 Phosphate + 70 H+ + PAS_chr3_0454_OG_M1_M9_misfolding_acc  (endoplasmic reticulum)

13388. PAS_chr3_0456 folding into c
   PAS_chr3_0456_peptide => PAS_chr3_0456_folding  (cytoplasm)

13389. PAS_chr3_0456 Misfolding
   PAS_chr3_0456_folding => PAS_chr3_0456_misfolding  (cytoplasm)

13390. PAS_chr3_0456 Misfolding
   PAS_chr3_0456_misfolding => PAS_chr3_0456_subunit  (cytoplasm)

13391. r_PAS_chr3_0456_subunit_degradation
   728 H2O + 728 ATP + PAS_chr3_0456_subunit => 728 H+ + 728 Phosphate + 23 L-Glutamine + 37 L-Glutamate + 728 ADP + 9 L-Methionine + 38 L-Serine + 55 L-Alanine + 27 L-Aspartate + 38 Glycine + 33 L-Asparagine + 13 L-Arginine + 8 L-Tryptophan + 40 L-Phenylalanine + 38 L-Lysine + 13 L-Tyrosine + 39 L-Threonine + 48 L-Leucine + 19 L-Histidine + 38 L-Valine + 19 L-Proline + 26 L-Isoleucine  (cytoplasm)

13392. PAS_chr3_0467_Post_translation_PSTA_sec_RAC_complex
   PAS_chr3_0467_peptide => PAS_chr3_0467_translocate_1  (cytoplasm)

13393. PAS_chr3_0467_Post_translation_PSTA_sec_Ssa1_Ydj1_Snl1_complex
   H2O + ATP + PAS_chr3_0467_translocate_1 => H+ + Phosphate + ADP + PAS_chr3_0467_translocate_2  (cytoplasm)

13394. PAS_chr3_0467_Post_translation_PSTA_sec_SEC61SEC63C_complex
   PAS_chr3_0467_translocate_2 => PAS_chr3_0467_translocate_3  (cytoplasm)

13395. PAS_chr3_0471 folding into c
   PAS_chr3_0471_peptide => PAS_chr3_0471_folding  (cytoplasm)

13396. PAS_chr3_0471 Misfolding
   PAS_chr3_0471_folding => PAS_chr3_0471_misfolding  (cytoplasm)

13397. PAS_chr3_0471 Misfolding
   PAS_chr3_0471_misfolding => PAS_chr3_0471_subunit  (cytoplasm)

13398. r_PAS_chr3_0471_subunit_degradation
   462 H2O + 462 ATP + PAS_chr3_0471_subunit => 462 H+ + 462 Phosphate + 11 L-Glutamine + 29 L-Glutamate + 462 ADP + 6 L-Methionine + 27 L-Serine + 24 L-Alanine + 20 L-Aspartate + 30 Glycine + 11 L-Asparagine + 19 L-Arginine + 2 L-Tryptophan + 12 L-Phenylalanine + 23 L-Lysine + 4 L-Tyrosine + 11 L-Threonine + 10 L-Cysteine + 33 L-Leucine + 5 L-Histidine + 33 L-Valine + 20 L-Proline + 27 L-Isoleucine  (cytoplasm)

13399. PAS_chr3_0489_Post_translation_PSTA_sec_RAC_complex
   PAS_chr3_0489_peptide => PAS_chr3_0489_translocate_1  (cytoplasm)

13400. PAS_chr3_0489_Post_translation_PSTA_sec_Ssa1_Ydj1_Snl1_complex
   H2O + ATP + PAS_chr3_0489_translocate_1 => H+ + Phosphate + ADP + PAS_chr3_0489_translocate_2  (cytoplasm)

13401. PAS_chr3_0489_Post_translation_PSTA_sec_SEC61SEC63C_complex
   PAS_chr3_0489_translocate_2 => PAS_chr3_0489_translocate_3  (cytoplasm)

13402. PAS_chr3_0506 folding into c
   PAS_chr3_0506_peptide => PAS_chr3_0506_folding  (cytoplasm)

13403. PAS_chr3_0506 Misfolding
   PAS_chr3_0506_folding => PAS_chr3_0506_misfolding  (cytoplasm)

13404. PAS_chr3_0506 Misfolding
   PAS_chr3_0506_misfolding => PAS_chr3_0506_subunit  (cytoplasm)

13405. r_PAS_chr3_0506_subunit_degradation
   2008 H2O + 2008 ATP + PAS_chr3_0506_subunit => 2008 H+ + 2008 Phosphate + 37 L-Glutamine + 93 L-Glutamate + 2008 ADP + 30 L-Methionine + 119 L-Serine + 107 L-Alanine + 92 L-Aspartate + 114 Glycine + 67 L-Asparagine + 61 L-Arginine + 13 L-Tryptophan + 62 L-Phenylalanine + 111 L-Lysine + 44 L-Tyrosine + 100 L-Threonine + 17 L-Cysteine + 146 L-Leucine + 39 L-Histidine + 123 L-Valine + 61 L-Proline + 110 L-Isoleucine  (cytoplasm)

13406. PAS_chr3_0507_Post_translation_PSTA_sec_RAC_complex
   PAS_chr3_0507_peptide => PAS_chr3_0507_translocate_1  (cytoplasm)

13407. PAS_chr3_0507_Post_translation_PSTA_sec_Ssa1_Ydj1_Snl1_complex
   H2O + ATP + PAS_chr3_0507_translocate_1 => H+ + Phosphate + ADP + PAS_chr3_0507_translocate_2  (cytoplasm)

13408. PAS_chr3_0507_Post_translation_PSTA_sec_SEC61SEC63C_complex
   PAS_chr3_0507_translocate_2 => PAS_chr3_0507_translocate_3  (cytoplasm)

13409. PAS_chr3_0507_ERNG_NG_OSTC_complex ER N-glycosylation
   (Glc)3(GlcNAc)2(Man)9(PP-Dol)1 + PAS_chr3_0507 => Dolichyl phosphate + PAS_chr3_0507_G3M9  (endoplasmic reticulum)

13410. PAS_chr3_0507_ERNG_FLI_NG_Cwh41p_complex ER Glycan trimming I
   H2O + PAS_chr3_0507_G3M9 => D-Glucose + PAS_chr3_0507_G2M9  (endoplasmic reticulum)

13411. PAS_chr3_0507_ERNG_FLII_NG_Rot2p_complex ER Glycan trimming II
   H2O + PAS_chr3_0507_G2M9 => D-Glucose + PAS_chr3_0507_G1M9  (endoplasmic reticulum)

13412. PAS_chr3_0507_ERNG_FLIII_NG_Rot2p_complex ER Glycan trimming III
   H2O + PAS_chr3_0507_G1M9 => D-Glucose + PAS_chr3_0507_M9  (endoplasmic reticulum)

13413. PAS_chr3_0507_ERNG_FLIV_NG_Mns1p_complex ER demanosylation I
   H2O + PAS_chr3_0507_M9 => D-Mannose + PAS_chr3_0507_M8  (endoplasmic reticulum)

13414. PAS_chr3_0507_M8_s_COPII_normal_ERGL1A_sec_Sec12p_Sar1p_Sec23p_Sec24p_Erv29p_Bet1p_Bos1p_complex Pre budding complex forming for soluble proteins
   H2O + GTP + PAS_chr3_0507_M8 => Phosphate + H+ + GDP + PAS_chr3_0507_M8_COP_coated  (endoplasmic reticulum)

13415. PAS_chr3_0507_M8_s_COPII_normal_ERGL1A_sec_Sec12p_Sar1p_Shl23p_Lst1p_Erv29p_Bet1p_Bos1p_complex Pre budding complex forming for soluble proteins
   H2O + GTP + PAS_chr3_0507_M8 => Phosphate + H+ + GDP + PAS_chr3_0507_M8_COP_coated  (endoplasmic reticulum)

13416. PAS chr3 0507 M9 ERAD misfold sec Kar2p complex
   13 ATP + 13 H2O + PAS_chr3_0507_M9 => 13 ADP + 13 Phosphate + 13 H+ + PAS_chr3_0507_M9_misf  (endoplasmic reticulum)

13417. PAS chr3 0507 M9 ERAD2B
   PAS_chr3_0507_M9_misf => PAS_chr3_0507_M9_misf_G1  (endoplasmic reticulum)

13418. PAS_chr3_0507_M9_ER demanosylation_s_ERAD3A_sec_Mns1p_complex
   H2O + PAS_chr3_0507_M9_misf_G1 => D-Mannose + PAS_chr3_0507_M9_misf_G2  (endoplasmic reticulum)

13419. PAS_chr3_0507_M9_ERNG_FL_NG_Htm1p_Pdi1P complex ER demanosylation
   H2O + PAS_chr3_0507_M9_misf_G2 => D-Mannose + PAS_chr3_0507_M9_misf_G3  (endoplasmic reticulum)

13420. PAS chr3 0507 M9 GPImisfoldII
   PAS_chr3_0507_M9_misf_G3 => PAS_chr3_0507_M9_misf_G4  (endoplasmic reticulum)

13421. PAS_chr3_0507_M9_Survaliancecplx formation of misfoled protein_Yos9p_Hrd3p_Hrd1p_Usa1p_Der1p
   PAS_chr3_0507_M9_misf_G4 => PAS_chr3_0507_M9_misf_G5  (endoplasmic reticulum)

13422. PAS chr3 0507 M9 cycle accumulation
   PAS_chr3_0507_M9_misf => PAS_chr3_0507_M9_misf2  (endoplasmic reticulum)

13423. PAS chr3 0507 M9 cycle accumulation sec acc kar2p complex
   130 ATP + 130 H2O + PAS_chr3_0507_M9_misf2 => 130 ADP + 130 Phosphate + 130 H+ + PAS_chr3_0507_M9_misfolding_acc  (endoplasmic reticulum)

13424. PAS_chr3_0510 folding into c
   PAS_chr3_0510_peptide => PAS_chr3_0510_folding  (cytoplasm)

13425. PAS_chr3_0510 Misfolding
   PAS_chr3_0510_folding => PAS_chr3_0510_misfolding  (cytoplasm)

13426. PAS_chr3_0510 Misfolding
   PAS_chr3_0510_misfolding => PAS_chr3_0510_subunit  (cytoplasm)

13427. r_PAS_chr3_0510_subunit_degradation
   725 H2O + 725 ATP + PAS_chr3_0510_subunit => 725 H+ + 725 Phosphate + 30 L-Glutamine + 60 L-Glutamate + 725 ADP + 9 L-Methionine + 53 L-Serine + 26 L-Alanine + 40 L-Aspartate + 19 Glycine + 31 L-Asparagine + 34 L-Arginine + L-Tryptophan + 14 L-Phenylalanine + 56 L-Lysine + 20 L-Tyrosine + 31 L-Threonine + 3 L-Cysteine + 51 L-Leucine + 14 L-Histidine + 14 L-Valine + 20 L-Proline + 33 L-Isoleucine  (cytoplasm)

13428. PAS_chr3_0511_Post_translation_PSTA_sec_RAC_complex
   PAS_chr3_0511_peptide => PAS_chr3_0511_translocate_1  (cytoplasm)

13429. PAS_chr3_0511_Post_translation_PSTA_sec_Ssa1_Ydj1_Snl1_complex
   H2O + ATP + PAS_chr3_0511_translocate_1 => H+ + Phosphate + ADP + PAS_chr3_0511_translocate_2  (cytoplasm)

13430. PAS_chr3_0511_Post_translation_PSTA_sec_SEC61SEC63C_complex
   PAS_chr3_0511_translocate_2 => PAS_chr3_0511_translocate_3  (cytoplasm)

13431. PAS_chr3_0511_ERNG_NG_OSTC_complex ER N-glycosylation
   (Glc)3(GlcNAc)2(Man)9(PP-Dol)1 + PAS_chr3_0511 => Dolichyl phosphate + PAS_chr3_0511_G3M9  (endoplasmic reticulum)

13432. PAS_chr3_0511_ERNG_FLI_NG_Cwh41p_complex ER Glycan trimming I
   H2O + PAS_chr3_0511_G3M9 => D-Glucose + PAS_chr3_0511_G2M9  (endoplasmic reticulum)

13433. PAS_chr3_0511_ERNG_FLII_NG_Rot2p_complex ER Glycan trimming II
   H2O + PAS_chr3_0511_G2M9 => D-Glucose + PAS_chr3_0511_G1M9  (endoplasmic reticulum)

13434. PAS_chr3_0511_ERNG_FLIII_NG_Rot2p_complex ER Glycan trimming III
   H2O + PAS_chr3_0511_G1M9 => D-Glucose + PAS_chr3_0511_M9  (endoplasmic reticulum)

13435. PAS_chr3_0511_ERNG_FLIV_NG_Mns1p_complex ER demanosylation I
   H2O + PAS_chr3_0511_M9 => D-Mannose + PAS_chr3_0511_M8  (endoplasmic reticulum)

13436. PAS_chr3_0511_M8_COPII_TransM_ERGL1B_sec_Sec12p_Sar1p_Sec23p_Sec24p_Bet1p_Bos1p_complex Pre budding complex forming for soluble proteins
   H2O + GTP + PAS_chr3_0511_M8 => Phosphate + H+ + GDP + PAS_chr3_0511_M8_COP_coated  (endoplasmic reticulum)

13437. PAS_chr3_0511_M8_COPII_TransM_ERGL1B_sec_Sec12p_Sar1p_Shl23p_Lst1p_Bet1p_Bos1p_complex Pre budding complex forming for soluble proteins
   H2O + GTP + PAS_chr3_0511_M8 => Phosphate + H+ + GDP + PAS_chr3_0511_M8_COP_coated  (endoplasmic reticulum)

13438. PAS chr3 0511 M9 ERAD misfold sec Kar2p complex
   14 ATP + 14 H2O + PAS_chr3_0511_M9 => 14 ADP + 14 Phosphate + 14 H+ + PAS_chr3_0511_M9_misf  (endoplasmic reticulum)

13439. PAS chr3 0511 M9 ERAD2B
   PAS_chr3_0511_M9_misf => PAS_chr3_0511_M9_misf_G1  (endoplasmic reticulum)

13440. PAS_chr3_0511_M9_ER demanosylation_s_ERAD3A_sec_Mns1p_complex
   H2O + PAS_chr3_0511_M9_misf_G1 => D-Mannose + PAS_chr3_0511_M9_misf_G2  (endoplasmic reticulum)

13441. PAS_chr3_0511_M9_ERNG_FL_NG_Htm1p_Pdi1P complex ER demanosylation
   H2O + PAS_chr3_0511_M9_misf_G2 => D-Mannose + PAS_chr3_0511_M9_misf_G3  (endoplasmic reticulum)

13442. PAS chr3 0511 M9 GPImisfoldII
   PAS_chr3_0511_M9_misf_G3 => PAS_chr3_0511_M9_misf_G4  (endoplasmic reticulum)

13443. PAS_chr3_0511_M9_Survaliancecplx formation of misfoled protein_Yos9p_Hrd3p_Hrd1p_Usa1p_Der1p
   PAS_chr3_0511_M9_misf_G4 => PAS_chr3_0511_M9_misf_G5  (endoplasmic reticulum)

13444. PAS chr3 0511 M9 cycle accumulation
   PAS_chr3_0511_M9_misf => PAS_chr3_0511_M9_misf2  (endoplasmic reticulum)

13445. PAS chr3 0511 M9 cycle accumulation sec acc kar2p complex
   140 ATP + 140 H2O + PAS_chr3_0511_M9_misf2 => 140 ADP + 140 Phosphate + 140 H+ + PAS_chr3_0511_M9_misfolding_acc  (endoplasmic reticulum)

13446. PAS_chr3_0512 folding into c
   PAS_chr3_0512_peptide => PAS_chr3_0512_folding  (cytoplasm)

13447. PAS_chr3_0512 Misfolding
   PAS_chr3_0512_folding => PAS_chr3_0512_misfolding  (cytoplasm)

13448. PAS_chr3_0512 Misfolding
   PAS_chr3_0512_misfolding => PAS_chr3_0512_subunit  (cytoplasm)

13449. r_PAS_chr3_0512_subunit_degradation
   1007 H2O + 1007 ATP + PAS_chr3_0512_subunit => 1007 H+ + 1007 Phosphate + 19 L-Glutamine + 67 L-Glutamate + 1007 ADP + 13 L-Methionine + 85 L-Serine + 32 L-Alanine + 86 L-Aspartate + 40 Glycine + 37 L-Asparagine + 28 L-Arginine + 4 L-Tryptophan + 29 L-Phenylalanine + 52 L-Lysine + 28 L-Tyrosine + 43 L-Threonine + 3 L-Cysteine + 73 L-Leucine + 12 L-Histidine + 40 L-Valine + 44 L-Proline + 41 L-Isoleucine  (cytoplasm)

13450. PAS_chr3_0528 folding into c
   PAS_chr3_0528_peptide => PAS_chr3_0528_folding  (cytoplasm)

13451. PAS_chr3_0528 Misfolding
   PAS_chr3_0528_folding => PAS_chr3_0528_misfolding  (cytoplasm)

13452. PAS_chr3_0528 Misfolding
   PAS_chr3_0528_misfolding => PAS_chr3_0528_subunit  (cytoplasm)

13453. r_PAS_chr3_0528_subunit_degradation
   577 H2O + 577 ATP + PAS_chr3_0528_subunit => 577 H+ + 577 Phosphate + 13 L-Glutamine + 32 L-Glutamate + 577 ADP + 8 L-Methionine + 31 L-Serine + 40 L-Alanine + 25 L-Aspartate + 29 Glycine + 16 L-Asparagine + 11 L-Arginine + 6 L-Tryptophan + 16 L-Phenylalanine + 34 L-Lysine + 16 L-Tyrosine + 27 L-Threonine + 6 L-Cysteine + 46 L-Leucine + 5 L-Histidine + 34 L-Valine + 22 L-Proline + 28 L-Isoleucine  (cytoplasm)

13454. PAS_chr3_0535_Post_translation_PSTA_sec_RAC_complex
   PAS_chr3_0535_peptide => PAS_chr3_0535_translocate_1  (cytoplasm)

13455. PAS_chr3_0535_Post_translation_PSTA_sec_Ssa1_Ydj1_Snl1_complex
   H2O + ATP + PAS_chr3_0535_translocate_1 => H+ + Phosphate + ADP + PAS_chr3_0535_translocate_2  (cytoplasm)

13456. PAS_chr3_0535_Post_translation_PSTA_sec_SEC61SEC63C_complex
   PAS_chr3_0535_translocate_2 => PAS_chr3_0535_translocate_3  (cytoplasm)

13457. PAS_chr3_0535_ERNG_NG_OSTC_complex ER N-glycosylation
   (Glc)3(GlcNAc)2(Man)9(PP-Dol)1 + PAS_chr3_0535 => Dolichyl phosphate + PAS_chr3_0535_G3M9  (endoplasmic reticulum)

13458. PAS_chr3_0535_ERNG_FLI_NG_Cwh41p_complex ER Glycan trimming I
   H2O + PAS_chr3_0535_G3M9 => D-Glucose + PAS_chr3_0535_G2M9  (endoplasmic reticulum)

13459. PAS_chr3_0535_ERNG_FLII_NG_Rot2p_complex ER Glycan trimming II
   H2O + PAS_chr3_0535_G2M9 => D-Glucose + PAS_chr3_0535_G1M9  (endoplasmic reticulum)

13460. PAS_chr3_0535_ERNG_FLIII_NG_Rot2p_complex ER Glycan trimming III
   H2O + PAS_chr3_0535_G1M9 => D-Glucose + PAS_chr3_0535_M9  (endoplasmic reticulum)

13461. PAS_chr3_0535_ERNG_FLIV_NG_Mns1p_complex ER demanosylation I
   H2O + PAS_chr3_0535_M9 => D-Mannose + PAS_chr3_0535_M8  (endoplasmic reticulum)

13462. PAS_chr3_0535_M8_COPII_TransM_ERGL1B_sec_Sec12p_Sar1p_Sec23p_Sec24p_Bet1p_Bos1p_complex Pre budding complex forming for soluble proteins
   H2O + GTP + PAS_chr3_0535_M8 => Phosphate + H+ + GDP + PAS_chr3_0535_M8_COP_coated  (endoplasmic reticulum)

13463. PAS_chr3_0535_M8_COPII_TransM_ERGL1B_sec_Sec12p_Sar1p_Shl23p_Lst1p_Bet1p_Bos1p_complex Pre budding complex forming for soluble proteins
   H2O + GTP + PAS_chr3_0535_M8 => Phosphate + H+ + GDP + PAS_chr3_0535_M8_COP_coated  (endoplasmic reticulum)

13464. PAS chr3 0535 M9 ERAD misfold sec Kar2p complex
   10 ATP + 10 H2O + PAS_chr3_0535_M9 => 10 ADP + 10 Phosphate + 10 H+ + PAS_chr3_0535_M9_misf  (endoplasmic reticulum)

13465. PAS chr3 0535 M9 ERAD2B
   PAS_chr3_0535_M9_misf => PAS_chr3_0535_M9_misf_G1  (endoplasmic reticulum)

13466. PAS_chr3_0535_M9_ER demanosylation_s_ERAD3A_sec_Mns1p_complex
   H2O + PAS_chr3_0535_M9_misf_G1 => D-Mannose + PAS_chr3_0535_M9_misf_G2  (endoplasmic reticulum)

13467. PAS_chr3_0535_M9_ERNG_FL_NG_Htm1p_Pdi1P complex ER demanosylation
   H2O + PAS_chr3_0535_M9_misf_G2 => D-Mannose + PAS_chr3_0535_M9_misf_G3  (endoplasmic reticulum)

13468. PAS chr3 0535 M9 GPImisfoldII
   PAS_chr3_0535_M9_misf_G3 => PAS_chr3_0535_M9_misf_G4  (endoplasmic reticulum)

13469. PAS chr3 0535 M9 sec Ubc6p Ubc7p Hrd1p Hrd3p Der1p complex
   PAS_chr3_0535_M9_misf_G4 => PAS_chr3_0535_M9_misf_G5  (endoplasmic reticulum)

13470. PAS chr3 0535 M9 ERADM2 sec Ubc6p Ubc7p Doa10p complex
   PAS_chr3_0535_M9_misf_G4 => PAS_chr3_0535_M9_misf_G5  (endoplasmic reticulum)

13471. PAS chr3 0535 M9 cycle accumulation
   PAS_chr3_0535_M9_misf => PAS_chr3_0535_M9_misf2  (endoplasmic reticulum)

13472. PAS chr3 0535 M9 cycle accumulation sec acc kar2p complex
   100 ATP + 100 H2O + PAS_chr3_0535_M9_misf2 => 100 ADP + 100 Phosphate + 100 H+ + PAS_chr3_0535_M9_misfolding_acc  (endoplasmic reticulum)

13473. PAS_chr3_0552 signal peptide recognition
   PAS_chr3_0552_peptide => PAS_chr3_0552_translocate_1  (cytoplasm)

13474. PAS_chr3_0552 signal peptide recognition
   PAS_chr3_0552_translocate_1 => PAS_chr3_0552_translocate_2  (cytoplasm)

13475. Biding of PAS_chr3_0552-SRPC-SRC to the translocator SEC61C SRCPC and SRC dissociation
   2 H2O + 2 GTP + PAS_chr3_0552_translocate_2 => H+ + 2 Phosphate + 2 GDP + PAS_chr3_0552_translocate_3  (cytoplasm)

13476. Biding of PAS_chr3_0552-SRPC-SRC to the translocator SEC61C alternative SRCPC and SRC dissociation
   2 H2O + 2 GTP + PAS_chr3_0552_translocate_2 => H+ + 2 Phosphate + 2 GDP + PAS_chr3_0552_translocate_3  (cytoplasm)

13477. PAS_chr3_0552_ERNG_NG_OSTC_complex ER N-glycosylation
   2 (Glc)3(GlcNAc)2(Man)9(PP-Dol)1 + PAS_chr3_0552 => 2 Dolichyl phosphate + PAS_chr3_0552_G3M9  (endoplasmic reticulum)

13478. PAS_chr3_0552_ERNG_FLI_NG_Cwh41p_complex ER Glycan trimming I
   2 H2O + PAS_chr3_0552_G3M9 => 2 D-Glucose + PAS_chr3_0552_G2M9  (endoplasmic reticulum)

13479. PAS_chr3_0552_ERNG_FLII_NG_Rot2p_complex ER Glycan trimming II
   2 H2O + PAS_chr3_0552_G2M9 => 2 D-Glucose + PAS_chr3_0552_G1M9  (endoplasmic reticulum)

13480. PAS_chr3_0552_ERNG_FLIII_NG_Rot2p_complex ER Glycan trimming III
   2 H2O + PAS_chr3_0552_G1M9 => 2 D-Glucose + PAS_chr3_0552_M9  (endoplasmic reticulum)

13481. PAS_chr3_0552_ERNG_FLIV_NG_Mns1p_complex ER demanosylation I
   2 H2O + PAS_chr3_0552_M9 => 2 D-Mannose + PAS_chr3_0552_M8  (endoplasmic reticulum)

13482. PAS_chr3_0552_M8_COPII_TransM_ERGL1B_sec_Sec12p_Sar1p_Sec23p_Sec24p_Bet1p_Bos1p_complex Pre budding complex forming for soluble proteins
   H2O + GTP + PAS_chr3_0552_M8 => Phosphate + H+ + GDP + PAS_chr3_0552_M8_COP_coated  (endoplasmic reticulum)

13483. PAS_chr3_0552_M8_COPII_TransM_ERGL1B_sec_Sec12p_Sar1p_Shl23p_Lst1p_Bet1p_Bos1p_complex Pre budding complex forming for soluble proteins
   H2O + GTP + PAS_chr3_0552_M8 => Phosphate + H+ + GDP + PAS_chr3_0552_M8_COP_coated  (endoplasmic reticulum)

13484. PAS chr3 0552 M9 ERAD misfold sec Kar2p complex
   8 ATP + 8 H2O + PAS_chr3_0552_M9 => 8 ADP + 8 Phosphate + 8 H+ + PAS_chr3_0552_M9_misf  (endoplasmic reticulum)

13485. PAS chr3 0552 M9 ERAD2B
   PAS_chr3_0552_M9_misf => PAS_chr3_0552_M9_misf_G1  (endoplasmic reticulum)

13486. PAS_chr3_0552_M9_ER demanosylation_s_ERAD3A_sec_Mns1p_complex
   2 H2O + PAS_chr3_0552_M9_misf_G1 => 2 D-Mannose + PAS_chr3_0552_M9_misf_G2  (endoplasmic reticulum)

13487. PAS_chr3_0552_M9_ERNG_FL_NG_Htm1p_Pdi1P complex ER demanosylation
   2 H2O + PAS_chr3_0552_M9_misf_G2 => 2 D-Mannose + PAS_chr3_0552_M9_misf_G3  (endoplasmic reticulum)

13488. PAS chr3 0552 M9 GPImisfoldII
   PAS_chr3_0552_M9_misf_G3 => PAS_chr3_0552_M9_misf_G4  (endoplasmic reticulum)

13489. PAS chr3 0552 M9 sec Ubc6p Ubc7p Hrd1p Hrd3p Der1p complex
   PAS_chr3_0552_M9_misf_G4 => PAS_chr3_0552_M9_misf_G5  (endoplasmic reticulum)

13490. PAS chr3 0552 M9 ERADM2 sec Ubc6p Ubc7p Doa10p complex
   PAS_chr3_0552_M9_misf_G4 => PAS_chr3_0552_M9_misf_G5  (endoplasmic reticulum)

13491. PAS chr3 0552 M9 cycle accumulation
   PAS_chr3_0552_M9_misf => PAS_chr3_0552_M9_misf2  (endoplasmic reticulum)

13492. PAS chr3 0552 M9 cycle accumulation sec acc kar2p complex
   80 ATP + 80 H2O + PAS_chr3_0552_M9_misf2 => 80 ADP + 80 Phosphate + 80 H+ + PAS_chr3_0552_M9_misfolding_acc  (endoplasmic reticulum)

13493. PAS_chr3_0561_Post_translation_PSTA_sec_RAC_complex
   PAS_chr3_0561_peptide => PAS_chr3_0561_translocate_1  (cytoplasm)

13494. PAS_chr3_0561_Post_translation_PSTA_sec_Ssa1_Ydj1_Snl1_complex
   H2O + ATP + PAS_chr3_0561_translocate_1 => H+ + Phosphate + ADP + PAS_chr3_0561_translocate_2  (cytoplasm)

13495. PAS_chr3_0561_Post_translation_PSTA_sec_SEC61SEC63C_complex
   PAS_chr3_0561_translocate_2 => PAS_chr3_0561_translocate_3  (cytoplasm)

13496. PAS_chr3_0561_ERNG_NG_OSTC_complex ER N-glycosylation
   3 (Glc)3(GlcNAc)2(Man)9(PP-Dol)1 + PAS_chr3_0561 => 3 Dolichyl phosphate + PAS_chr3_0561_G3M9  (endoplasmic reticulum)

13497. PAS_chr3_0561_ERNG_FLI_NG_Cwh41p_complex ER Glycan trimming I
   3 H2O + PAS_chr3_0561_G3M9 => 3 D-Glucose + PAS_chr3_0561_G2M9  (endoplasmic reticulum)

13498. PAS_chr3_0561_ERNG_FLII_NG_Rot2p_complex ER Glycan trimming II
   3 H2O + PAS_chr3_0561_G2M9 => 3 D-Glucose + PAS_chr3_0561_G1M9  (endoplasmic reticulum)

13499. PAS_chr3_0561_ERNG_FLIII_NG_Rot2p_complex ER Glycan trimming III
   3 H2O + PAS_chr3_0561_G1M9 => 3 D-Glucose + PAS_chr3_0561_M9  (endoplasmic reticulum)

13500. PAS_chr3_0561_ERNG_FLIV_NG_Mns1p_complex ER demanosylation I
   3 H2O + PAS_chr3_0561_M9 => 3 D-Mannose + PAS_chr3_0561_M8  (endoplasmic reticulum)

13501. PAS_chr3_0561_M8_COPII_TransM_ERGL1B_sec_Sec12p_Sar1p_Sec23p_Sec24p_Bet1p_Bos1p_complex Pre budding complex forming for soluble proteins
   H2O + GTP + PAS_chr3_0561_M8 => Phosphate + H+ + GDP + PAS_chr3_0561_M8_COP_coated  (endoplasmic reticulum)

13502. PAS_chr3_0561_M8_COPII_TransM_ERGL1B_sec_Sec12p_Sar1p_Shl23p_Lst1p_Bet1p_Bos1p_complex Pre budding complex forming for soluble proteins
   H2O + GTP + PAS_chr3_0561_M8 => Phosphate + H+ + GDP + PAS_chr3_0561_M8_COP_coated  (endoplasmic reticulum)

13503. PAS chr3 0561 M9 ERAD misfold sec Kar2p complex
   16 ATP + 16 H2O + PAS_chr3_0561_M9 => 16 ADP + 16 Phosphate + 16 H+ + PAS_chr3_0561_M9_misf  (endoplasmic reticulum)

13504. PAS chr3 0561 M9 ERAD2B
   PAS_chr3_0561_M9_misf => PAS_chr3_0561_M9_misf_G1  (endoplasmic reticulum)

13505. PAS_chr3_0561_M9_ER demanosylation_s_ERAD3A_sec_Mns1p_complex
   3 H2O + PAS_chr3_0561_M9_misf_G1 => 3 D-Mannose + PAS_chr3_0561_M9_misf_G2  (endoplasmic reticulum)

13506. PAS_chr3_0561_M9_ERNG_FL_NG_Htm1p_Pdi1P complex ER demanosylation
   3 H2O + PAS_chr3_0561_M9_misf_G2 => 3 D-Mannose + PAS_chr3_0561_M9_misf_G3  (endoplasmic reticulum)

13507. PAS chr3 0561 M9 GPImisfoldII
   PAS_chr3_0561_M9_misf_G3 => PAS_chr3_0561_M9_misf_G4  (endoplasmic reticulum)

13508. PAS chr3 0561 M9 sec Ubc6p Ubc7p Hrd1p Hrd3p Der1p complex
   PAS_chr3_0561_M9_misf_G4 => PAS_chr3_0561_M9_misf_G5  (endoplasmic reticulum)

13509. PAS chr3 0561 M9 ERADM2 sec Ubc6p Ubc7p Doa10p complex
   PAS_chr3_0561_M9_misf_G4 => PAS_chr3_0561_M9_misf_G5  (endoplasmic reticulum)

13510. PAS chr3 0561 M9 cycle accumulation
   PAS_chr3_0561_M9_misf => PAS_chr3_0561_M9_misf2  (endoplasmic reticulum)

13511. PAS chr3 0561 M9 cycle accumulation sec acc kar2p complex
   160 ATP + 160 H2O + PAS_chr3_0561_M9_misf2 => 160 ADP + 160 Phosphate + 160 H+ + PAS_chr3_0561_M9_misfolding_acc  (endoplasmic reticulum)

13512. PAS_chr3_0566 folding into c
   PAS_chr3_0566_peptide => PAS_chr3_0566_folding  (cytoplasm)

13513. PAS_chr3_0566 Misfolding
   PAS_chr3_0566_folding => PAS_chr3_0566_misfolding  (cytoplasm)

13514. PAS_chr3_0566 Misfolding
   PAS_chr3_0566_misfolding => PAS_chr3_0566_subunit  (cytoplasm)

13515. r_PAS_chr3_0566_subunit_degradation
   507 H2O + 507 ATP + PAS_chr3_0566_subunit => 507 H+ + 507 Phosphate + 12 L-Glutamine + 25 L-Glutamate + 507 ADP + 6 L-Methionine + 32 L-Serine + 36 L-Alanine + 18 L-Aspartate + 30 Glycine + 20 L-Asparagine + 11 L-Arginine + 2 L-Tryptophan + 16 L-Phenylalanine + 27 L-Lysine + 14 L-Tyrosine + 20 L-Threonine + L-Cysteine + 37 L-Leucine + 9 L-Histidine + 35 L-Valine + 15 L-Proline + 25 L-Isoleucine  (cytoplasm)

13516. PAS_chr3_0569 folding into c
   PAS_chr3_0569_peptide => PAS_chr3_0569_folding  (cytoplasm)

13517. PAS_chr3_0569 Misfolding
   PAS_chr3_0569_folding => PAS_chr3_0569_misfolding  (cytoplasm)

13518. PAS_chr3_0569 Misfolding
   PAS_chr3_0569_misfolding => PAS_chr3_0569_subunit  (cytoplasm)

13519. r_PAS_chr3_0569_subunit_degradation
   877 H2O + 877 ATP + PAS_chr3_0569_subunit => 877 H+ + 877 Phosphate + 22 L-Glutamine + 39 L-Glutamate + 877 ADP + 13 L-Methionine + 43 L-Serine + 38 L-Alanine + 30 L-Aspartate + 59 Glycine + 39 L-Asparagine + 30 L-Arginine + 6 L-Tryptophan + 34 L-Phenylalanine + 38 L-Lysine + 31 L-Tyrosine + 44 L-Threonine + 8 L-Cysteine + 74 L-Leucine + 16 L-Histidine + 49 L-Valine + 30 L-Proline + 33 L-Isoleucine  (cytoplasm)

13520. PAS_chr3_0579_Post_translation_PSTA_sec_RAC_complex
   PAS_chr3_0579_peptide => PAS_chr3_0579_translocate_1  (cytoplasm)

13521. PAS_chr3_0579_Post_translation_PSTA_sec_Ssa1_Ydj1_Snl1_complex
   H2O + ATP + PAS_chr3_0579_translocate_1 => H+ + Phosphate + ADP + PAS_chr3_0579_translocate_2  (cytoplasm)

13522. PAS_chr3_0579_Post_translation_PSTA_sec_SEC61SEC63C_complex
   PAS_chr3_0579_translocate_2 => PAS_chr3_0579_translocate_3  (cytoplasm)

13523. PAS_chr3_0579_ERNG_NG_OSTC_complex ER N-glycosylation
   2 (Glc)3(GlcNAc)2(Man)9(PP-Dol)1 + PAS_chr3_0579 => 2 Dolichyl phosphate + PAS_chr3_0579_G3M9  (endoplasmic reticulum)

13524. PAS_chr3_0579_ERNG_FLI_NG_Cwh41p_complex ER Glycan trimming I
   2 H2O + PAS_chr3_0579_G3M9 => 2 D-Glucose + PAS_chr3_0579_G2M9  (endoplasmic reticulum)

13525. PAS_chr3_0579_ERNG_FLII_NG_Rot2p_complex ER Glycan trimming II
   2 H2O + PAS_chr3_0579_G2M9 => 2 D-Glucose + PAS_chr3_0579_G1M9  (endoplasmic reticulum)

13526. PAS_chr3_0579_ERNG_FLIII_NG_Rot2p_complex ER Glycan trimming III
   2 H2O + PAS_chr3_0579_G1M9 => 2 D-Glucose + PAS_chr3_0579_M9  (endoplasmic reticulum)

13527. PAS_chr3_0579_ERNG_FLIV_NG_Mns1p_complex ER demanosylation I
   2 H2O + PAS_chr3_0579_M9 => 2 D-Mannose + PAS_chr3_0579_M8  (endoplasmic reticulum)

13528. PAS_chr3_0579_M8_s_COPII_normal_ERGL1A_sec_Sec12p_Sar1p_Sec23p_Sec24p_Erv29p_Bet1p_Bos1p_complex Pre budding complex forming for soluble proteins
   H2O + GTP + PAS_chr3_0579_M8 => Phosphate + H+ + GDP + PAS_chr3_0579_M8_COP_coated  (endoplasmic reticulum)

13529. PAS_chr3_0579_M8_s_COPII_normal_ERGL1A_sec_Sec12p_Sar1p_Shl23p_Lst1p_Erv29p_Bet1p_Bos1p_complex Pre budding complex forming for soluble proteins
   H2O + GTP + PAS_chr3_0579_M8 => Phosphate + H+ + GDP + PAS_chr3_0579_M8_COP_coated  (endoplasmic reticulum)

13530. PAS chr3 0579 M9 ERAD misfold sec Kar2p complex
   17 ATP + 17 H2O + PAS_chr3_0579_M9 => 17 ADP + 17 Phosphate + 17 H+ + PAS_chr3_0579_M9_misf  (endoplasmic reticulum)

13531. PAS chr3 0579 M9 ERAD2B
   PAS_chr3_0579_M9_misf => PAS_chr3_0579_M9_misf_G1  (endoplasmic reticulum)

13532. PAS_chr3_0579_M9_ER demanosylation_s_ERAD3A_sec_Mns1p_complex
   2 H2O + PAS_chr3_0579_M9_misf_G1 => 2 D-Mannose + PAS_chr3_0579_M9_misf_G2  (endoplasmic reticulum)

13533. PAS_chr3_0579_M9_ERNG_FL_NG_Htm1p_Pdi1P complex ER demanosylation
   2 H2O + PAS_chr3_0579_M9_misf_G2 => 2 D-Mannose + PAS_chr3_0579_M9_misf_G3  (endoplasmic reticulum)

13534. PAS chr3 0579 M9 GPImisfoldII
   PAS_chr3_0579_M9_misf_G3 => PAS_chr3_0579_M9_misf_G4  (endoplasmic reticulum)

13535. PAS_chr3_0579_M9_Survaliancecplx formation of misfoled protein_Yos9p_Hrd3p_Hrd1p_Usa1p_Der1p
   PAS_chr3_0579_M9_misf_G4 => PAS_chr3_0579_M9_misf_G5  (endoplasmic reticulum)

13536. PAS chr3 0579 M9 cycle accumulation
   PAS_chr3_0579_M9_misf => PAS_chr3_0579_M9_misf2  (endoplasmic reticulum)

13537. PAS chr3 0579 M9 cycle accumulation sec acc kar2p complex
   170 ATP + 170 H2O + PAS_chr3_0579_M9_misf2 => 170 ADP + 170 Phosphate + 170 H+ + PAS_chr3_0579_M9_misfolding_acc  (endoplasmic reticulum)

13538. PAS_chr3_0591 folding into c
   PAS_chr3_0591_peptide => PAS_chr3_0591_folding  (cytoplasm)

13539. PAS_chr3_0591 Misfolding
   PAS_chr3_0591_folding => PAS_chr3_0591_misfolding  (cytoplasm)

13540. PAS_chr3_0591 Misfolding
   PAS_chr3_0591_misfolding => PAS_chr3_0591_subunit  (cytoplasm)

13541. r_PAS_chr3_0591_subunit_degradation
   488 H2O + 488 ATP + PAS_chr3_0591_subunit => 488 H+ + 488 Phosphate + 14 L-Glutamine + 21 L-Glutamate + 488 ADP + 12 L-Methionine + 36 L-Serine + 23 L-Alanine + 19 L-Aspartate + 32 Glycine + 16 L-Asparagine + 13 L-Arginine + 2 L-Tryptophan + 17 L-Phenylalanine + 20 L-Lysine + 11 L-Tyrosine + 25 L-Threonine + 8 L-Cysteine + 33 L-Leucine + 7 L-Histidine + 26 L-Valine + 14 L-Proline + 28 L-Isoleucine  (cytoplasm)

13542. PAS_chr3_0597_Post_translation_PSTA_sec_RAC_complex
   PAS_chr3_0597_peptide => PAS_chr3_0597_translocate_1  (cytoplasm)

13543. PAS_chr3_0597_Post_translation_PSTA_sec_Ssa1_Ydj1_Snl1_complex
   H2O + ATP + PAS_chr3_0597_translocate_1 => H+ + Phosphate + ADP + PAS_chr3_0597_translocate_2  (cytoplasm)

13544. PAS_chr3_0597_Post_translation_PSTA_sec_SEC61SEC63C_complex
   PAS_chr3_0597_translocate_2 => PAS_chr3_0597_translocate_3  (cytoplasm)

13545. PAS_chr3_0602_Post_translation_PSTA_sec_RAC_complex
   PAS_chr3_0602_peptide => PAS_chr3_0602_translocate_1  (cytoplasm)

13546. PAS_chr3_0602_Post_translation_PSTA_sec_Ssa1_Ydj1_Snl1_complex
   H2O + ATP + PAS_chr3_0602_translocate_1 => H+ + Phosphate + ADP + PAS_chr3_0602_translocate_2  (cytoplasm)

13547. PAS_chr3_0602_Post_translation_PSTA_sec_SEC61SEC63C_complex
   PAS_chr3_0602_translocate_2 => PAS_chr3_0602_translocate_3  (cytoplasm)

13548. PAS_chr3_0604 folding into c
   PAS_chr3_0604_peptide => PAS_chr3_0604_folding  (cytoplasm)

13549. PAS_chr3_0604 Misfolding
   PAS_chr3_0604_folding => PAS_chr3_0604_misfolding  (cytoplasm)

13550. PAS_chr3_0604 Misfolding
   PAS_chr3_0604_misfolding => PAS_chr3_0604_subunit  (cytoplasm)

13551. r_PAS_chr3_0604_subunit_degradation
   443 H2O + 443 ATP + PAS_chr3_0604_subunit => 443 H+ + 443 Phosphate + 14 L-Glutamine + 28 L-Glutamate + 443 ADP + 4 L-Methionine + 32 L-Serine + 19 L-Alanine + 16 L-Aspartate + 23 Glycine + 20 L-Asparagine + 10 L-Arginine + 2 L-Tryptophan + 8 L-Phenylalanine + 17 L-Lysine + 12 L-Tyrosine + 21 L-Threonine + 6 L-Cysteine + 32 L-Leucine + 6 L-Histidine + 29 L-Valine + 14 L-Proline + 29 L-Isoleucine  (cytoplasm)

13552. PAS_chr3_0606 folding into c
   PAS_chr3_0606_peptide => PAS_chr3_0606_folding  (cytoplasm)

13553. PAS_chr3_0606 Misfolding
   PAS_chr3_0606_folding => PAS_chr3_0606_misfolding  (cytoplasm)

13554. PAS_chr3_0606 Misfolding
   PAS_chr3_0606_misfolding => PAS_chr3_0606_subunit  (cytoplasm)

13555. r_PAS_chr3_0606_subunit_degradation
   2750 H2O + 2750 ATP + PAS_chr3_0606_subunit => 2750 H+ + 2750 Phosphate + 72 L-Glutamine + 126 L-Glutamate + 2750 ADP + 39 L-Methionine + 198 L-Serine + 93 L-Alanine + 138 L-Aspartate + 88 Glycine + 120 L-Asparagine + 89 L-Arginine + 24 L-Tryptophan + 128 L-Phenylalanine + 137 L-Lysine + 67 L-Tyrosine + 121 L-Threonine + 31 L-Cysteine + 260 L-Leucine + 51 L-Histidine + 104 L-Valine + 69 L-Proline + 162 L-Isoleucine  (cytoplasm)

13556. PAS_chr3_0620_Post_translation_PSTA_sec_RAC_complex
   PAS_chr3_0620_peptide => PAS_chr3_0620_translocate_1  (cytoplasm)

13557. PAS_chr3_0620_Post_translation_PSTA_sec_Ssa1_Ydj1_Snl1_complex
   H2O + ATP + PAS_chr3_0620_translocate_1 => H+ + Phosphate + ADP + PAS_chr3_0620_translocate_2  (cytoplasm)

13558. PAS_chr3_0620_Post_translation_PSTA_sec_SEC61SEC63C_complex
   PAS_chr3_0620_translocate_2 => PAS_chr3_0620_translocate_3  (cytoplasm)

13559. PAS_chr3_0630 folding into c
   PAS_chr3_0630_peptide => PAS_chr3_0630_folding  (cytoplasm)

13560. PAS_chr3_0630 Misfolding
   PAS_chr3_0630_folding => PAS_chr3_0630_misfolding  (cytoplasm)

13561. PAS_chr3_0630 Misfolding
   PAS_chr3_0630_misfolding => PAS_chr3_0630_subunit  (cytoplasm)

13562. r_PAS_chr3_0630_subunit_degradation
   371 H2O + 371 ATP + PAS_chr3_0630_subunit => 371 H+ + 371 Phosphate + 13 L-Glutamine + 21 L-Glutamate + 371 ADP + 6 L-Methionine + 20 L-Serine + 8 L-Alanine + 17 L-Aspartate + 8 Glycine + 18 L-Asparagine + 12 L-Arginine + 5 L-Tryptophan + 12 L-Phenylalanine + 21 L-Lysine + 10 L-Tyrosine + 16 L-Threonine + 4 L-Cysteine + 36 L-Leucine + 12 L-Histidine + 11 L-Valine + 12 L-Proline + 25 L-Isoleucine  (cytoplasm)

13563. PAS_chr3_0634 folding into c
   PAS_chr3_0634_peptide => PAS_chr3_0634_folding  (cytoplasm)

13564. PAS_chr3_0634 Misfolding
   PAS_chr3_0634_folding => PAS_chr3_0634_misfolding  (cytoplasm)

13565. PAS_chr3_0634 Misfolding
   PAS_chr3_0634_misfolding => PAS_chr3_0634_subunit  (cytoplasm)

13566. r_PAS_chr3_0634_subunit_degradation
   536 H2O + 536 ATP + PAS_chr3_0634_subunit => 536 H+ + 536 Phosphate + 11 L-Glutamine + 31 L-Glutamate + 536 ADP + 14 L-Methionine + 30 L-Serine + 40 L-Alanine + 25 L-Aspartate + 38 Glycine + 15 L-Asparagine + 13 L-Arginine + L-Tryptophan + 15 L-Phenylalanine + 27 L-Lysine + 18 L-Tyrosine + 14 L-Threonine + 7 L-Cysteine + 28 L-Leucine + 13 L-Histidine + 23 L-Valine + 22 L-Proline + 29 L-Isoleucine  (cytoplasm)

13567. PAS_chr3_0646 folding into c
   PAS_chr3_0646_peptide => PAS_chr3_0646_folding  (cytoplasm)

13568. PAS_chr3_0646 Misfolding
   PAS_chr3_0646_folding => PAS_chr3_0646_misfolding  (cytoplasm)

13569. PAS_chr3_0646 Misfolding
   PAS_chr3_0646_misfolding => PAS_chr3_0646_subunit  (cytoplasm)

13570. r_PAS_chr3_0646_subunit_degradation
   2215 H2O + 2215 ATP + PAS_chr3_0646_subunit => 2215 H+ + 2215 Phosphate + 77 L-Glutamine + 127 L-Glutamate + 2215 ADP + 32 L-Methionine + 159 L-Serine + 86 L-Alanine + 124 L-Aspartate + 82 Glycine + 85 L-Asparagine + 121 L-Arginine + 29 L-Tryptophan + 65 L-Phenylalanine + 128 L-Lysine + 52 L-Tyrosine + 85 L-Threonine + 8 L-Cysteine + 141 L-Leucine + 47 L-Histidine + 90 L-Valine + 71 L-Proline + 96 L-Isoleucine  (cytoplasm)

13571. PAS_chr3_0648 folding into c
   PAS_chr3_0648_peptide => PAS_chr3_0648_folding  (cytoplasm)

13572. PAS_chr3_0648 Misfolding
   PAS_chr3_0648_folding => PAS_chr3_0648_misfolding  (cytoplasm)

13573. PAS_chr3_0648 Misfolding
   PAS_chr3_0648_misfolding => PAS_chr3_0648_subunit  (cytoplasm)

13574. r_PAS_chr3_0648_subunit_degradation
   448 H2O + 448 ATP + PAS_chr3_0648_subunit => 448 H+ + 448 Phosphate + 10 L-Glutamine + 19 L-Glutamate + 448 ADP + 12 L-Methionine + 18 L-Serine + 40 L-Alanine + 18 L-Aspartate + 29 Glycine + 17 L-Asparagine + 14 L-Arginine + 2 L-Tryptophan + 15 L-Phenylalanine + 20 L-Lysine + 7 L-Tyrosine + 23 L-Threonine + 5 L-Cysteine + 31 L-Leucine + 7 L-Histidine + 32 L-Valine + 13 L-Proline + 14 L-Isoleucine  (cytoplasm)

13575. PAS_chr3_0649_Post_translation_PSTA_sec_RAC_complex
   PAS_chr3_0649_peptide => PAS_chr3_0649_translocate_1  (cytoplasm)

13576. PAS_chr3_0649_Post_translation_PSTA_sec_Ssa1_Ydj1_Snl1_complex
   H2O + ATP + PAS_chr3_0649_translocate_1 => H+ + Phosphate + ADP + PAS_chr3_0649_translocate_2  (cytoplasm)

13577. PAS_chr3_0649_Post_translation_PSTA_sec_SEC61SEC63C_complex
   PAS_chr3_0649_translocate_2 => PAS_chr3_0649_translocate_3  (cytoplasm)

13578. PAS_chr3_0649_ERNG_NG_OSTC_complex ER N-glycosylation
   (Glc)3(GlcNAc)2(Man)9(PP-Dol)1 + PAS_chr3_0649 => Dolichyl phosphate + PAS_chr3_0649_G3M9  (endoplasmic reticulum)

13579. PAS_chr3_0649_ERNG_FLI_NG_Cwh41p_complex ER Glycan trimming I
   H2O + PAS_chr3_0649_G3M9 => D-Glucose + PAS_chr3_0649_G2M9  (endoplasmic reticulum)